One subsystem of Path2Models BMID000000141461, a genome-scale metabolic model of Desulfovibrio africanus str. Walvis Bay: 43 reactions and 15 genes.
The model assigns no subsystems; reactions are grouped by the KEGG pathway of their KEGG reaction, so a group may be only a fragment of its pathway. Arrows are two-way because the pipeline did not curate directions.

1. R07765, EC 1.3.1.93
   H(+) + NADH(2-) + (2E)-Octadecenoyl-[acp] ⇌ Octadecanoyl-[acyl-carrier protein] + NAD(+)  (intracellular)
   Genes: Desaf_3205

2. Hexadecanoyl-[acyl-carrier protein]:malonyl-CoA C-acyltransferase(decarboxylating, oxoacyl- and enoyl-reducing), EC 1.3.1.9, 2.3.1.86
   H(+) + NADH(2-) + trans-Hexadec-2-enoyl-[acp] ⇌ NAD(+) + palmitoyl-[acyl-carrier protein]  (intracellular)
   Genes: Desaf_3205

3. R07762, EC 2.3.1.179, 2.3.1.199, 2.3.1.41
   CO(2) + 3-Oxostearoyl-[acp] + holo-[acyl-carrier protein] ⇌ carboxyacetyl-[acyl-carrier protein] + palmitoyl-[acyl-carrier protein]  (intracellular)
   Genes: Desaf_2347 or Desaf_3665 or Desaf_3676 or Desaf_3663

4. Hexadecanoyl-[acyl-carrier protein:malonyl-CoA C-acyltransferase(decarboxylating, oxoacyl- and enoyl-reducing and thioester-hydrolysing), EC 1.3.1.10, 2.3.1.85
   H(+) + trans-Hexadec-2-enoyl-[acp] + NADPH ⇌ NADP(+) + palmitoyl-[acyl-carrier protein]  (intracellular)
   Genes: Desaf_3205

5. R07763, EC 1.1.1.100
   H(+) + 3-Oxostearoyl-[acp] + NADPH ⇌ 3-Hydroxyoctadecanoyl-[acp] + NADP(+)  (intracellular)
   Genes: Desaf_2349 or Desaf_3662

6. R07764, EC 4.2.1.134
   H2O + (2E)-Octadecenoyl-[acp] ⇌ 3-Hydroxyoctadecanoyl-[acp]  (intracellular)
   Genes: Desaf_2760

7. (3R)-3-Hydroxypalmitoyl-[acyl-carrier-protein]:NADP+ oxidoreductase, EC 1.1.1.100, 2.3.1.85, 2.3.1.86
   H(+) + 3-oxopalmitoyl-[acyl-carrier protein] + NADPH ⇌ (3R)-3-Hydroxypalmitoyl-[acyl-carrier protein] + NADP(+)  (intracellular)
   Genes: Desaf_2349 or Desaf_3662

8. (3R)-3-Hydroxypalmitoyl-[acyl-carrier-protein] hydro-lyase, EC 2.3.1.85, 2.3.1.86, 4.2.1.59, 4.2.1.61
   H2O + trans-Hexadec-2-enoyl-[acp] ⇌ (3R)-3-Hydroxypalmitoyl-[acyl-carrier protein]  (intracellular)
   Genes: Desaf_2760

9. (3R)-3-Hydroxytetradecanoyl-[acyl-carrier-protein]:NADP+ oxidoreductase, EC 1.1.1.100, 2.3.1.85, 2.3.1.86
   H(+) + 3-Oxotetradecanoyl-[acp] + NADPH ⇌ (3R)-3-Hydroxytetradecanoyl-[acyl-carrier protein] + NADP(+)  (intracellular)
   Genes: Desaf_2349 or Desaf_3662

10. (3R)-3-Hydroxypalmitoyl-[acyl-carrier-protein] hydro-lyase, EC 2.3.1.85, 2.3.1.86, 4.2.1.59, 4.2.1.61
   H2O + trans-Tetradec-2-enoyl-[acp] ⇌ (3R)-3-Hydroxytetradecanoyl-[acyl-carrier protein]  (intracellular)
   Genes: Desaf_2760

11. (3R)-3-Hydroxydodecanoyl-[acyl-carrier-protein]:NADP+ oxidoreductase, EC 1.1.1.100, 2.3.1.85, 2.3.1.86
   H(+) + 3-Oxododecanoyl-[acp] + NADPH ⇌ (R)-3-Hydroxydodecanoyl-[acp] + NADP(+)  (intracellular)
   Genes: Desaf_2349 or Desaf_3662

12. (3R)-3-Hydroxybutanoyl-[acyl-carrier-protein] hydro-lyase, EC 2.3.1.85, 2.3.1.86, 4.2.1.58, 4.2.1.59, 4.2.1.60, 4.2.1.61
   H2O + trans-Dodec-2-enoyl-[acp] ⇌ (R)-3-Hydroxydodecanoyl-[acp]  (intracellular)
   Genes: Desaf_2760

13. (3R)-3-Hydroxydecanoyl-[acyl-carrier-protein]:NADP+ oxidoreductase, EC 1.1.1.100, 2.3.1.85, 2.3.1.86
   H(+) + 3-Oxodecanoyl-[acp] + NADPH ⇌ (3R)-3-Hydroxydecanoyl-[acyl-carrier protein] + NADP(+)  (intracellular)
   Genes: Desaf_2349 or Desaf_3662

14. (3R)-3-Hydroxybutanoyl-[acyl-carrier-protein] hydro-lyase, EC 2.3.1.85, 2.3.1.86, 4.2.1.58, 4.2.1.59, 4.2.1.60, 4.2.1.61
   H2O + trans-Dec-2-enoyl-[acp] ⇌ (3R)-3-Hydroxydecanoyl-[acyl-carrier protein]  (intracellular)
   Genes: Desaf_2760

15. (3R)-3-Hydroxyoctanoyl-[acyl-carrier-protein]:NADP+ oxidoreductase, EC 1.1.1.100, 2.3.1.85, 2.3.1.86
   H(+) + 3-Oxooctanoyl-[acp] + NADPH ⇌ (3R)-3-Hydroxyoctanoyl-[acyl-carrier protein] + NADP(+)  (intracellular)
   Genes: Desaf_2349 or Desaf_3662

16. (3R)-3-Hydroxybutanoyl-[acyl-carrier-protein] hydro-lyase, EC 2.3.1.85, 2.3.1.86, 4.2.1.58, 4.2.1.59, 4.2.1.61
   H2O + trans-Oct-2-enoyl-[acp] ⇌ (3R)-3-Hydroxyoctanoyl-[acyl-carrier protein]  (intracellular)
   Genes: Desaf_2760

17. (3R)-3-Hydroxyhexanoyl-[acyl-carrier-protein]:NADP+ oxidoreductase, EC 1.1.1.100, 2.3.1.85, 2.3.1.86
   H(+) + 3-Oxohexanoyl-[acp] + NADPH ⇌ (R)-3-Hydroxyhexanoyl-[acp] + NADP(+)  (intracellular)
   Genes: Desaf_2349 or Desaf_3662

18. (3R)-3-Hydroxybutanoyl-[acyl-carrier-protein] hydro-lyase, EC 2.3.1.85, 2.3.1.86, 4.2.1.58, 4.2.1.59
   H2O + trans-Hex-2-enoyl-[acp] ⇌ (R)-3-Hydroxyhexanoyl-[acp]  (intracellular)
   Genes: Desaf_2760

19. (3R)-3-Hydroxybutanoyl-[acyl-carrier protein]:NADP+ oxidoreductase, EC 1.1.1.100, 2.3.1.85, 2.3.1.86
   H(+) + acetoacetyl-[acyl-carrier protein] + NADPH ⇌ NADP(+) + (3R)-3-Hydroxybutanoyl-[acyl-carrier protein]  (intracellular)
   Genes: Desaf_2349 or Desaf_3662

20. (3R)-3-Hydroxybutanoyl-[acyl-carrier-protein] hydro-lyase, EC 4.2.1.58, 4.2.1.59
   H2O + But-2-enoyl-[acyl-carrier protein] ⇌ (3R)-3-Hydroxybutanoyl-[acyl-carrier protein]  (intracellular)
   Genes: Desaf_2760

21. Tetradecanoyl-[acyl-carrier protein]:malonyl-CoA C-acyltransferase(decarboxylating, oxoacyl- and enoyl-reducing and thioester-hydrolysing), EC 1.3.1.10, 2.3.1.85
   H(+) + trans-Tetradec-2-enoyl-[acp] + NADPH ⇌ NADP(+) + myristoyl-[acyl-carrier protein]  (intracellular)
   Genes: Desaf_3205

22. Tetradecanoyl-[acyl-carrier protein]:malonyl-[acyl-carrier-protein] C-acyltransferase (decarboxylating), EC 2.3.1.179, 2.3.1.180, 2.3.1.41, 2.3.1.85, 2.3.1.86
   CO(2) + 3-oxopalmitoyl-[acyl-carrier protein] + holo-[acyl-carrier protein] ⇌ carboxyacetyl-[acyl-carrier protein] + myristoyl-[acyl-carrier protein]  (intracellular)
   Genes: Desaf_2347 or Desaf_3665 or Desaf_3676 or Desaf_3663

23. Acyl-[acyl-carrier-protein]:malonyl-[acyl-carrier-protein] C-acyltransferase (decarboxylating), EC 2.3.1.179, 2.3.1.180, 2.3.1.41, 2.3.1.85, 2.3.1.86
   acetyl-[acyl-carrier protein] + carboxyacetyl-[acyl-carrier protein] ⇌ acetoacetyl-[acyl-carrier protein] + CO(2) + holo-[acyl-carrier protein]  (intracellular)
   Genes: Desaf_0810 or Desaf_1271 or Desaf_2350 or Desaf_3663 or Desaf_2347 or Desaf_3665 or Desaf_3676

24. acetyl-CoA:[acyl-carrier-protein] S-acetyltransferase, EC 2.3.1.179, 2.3.1.180, 2.3.1.38, 2.3.1.41, 2.3.1.85, 2.3.1.86
   CoA + acetyl-[acyl-carrier protein] ⇌ acetyl-CoA(4-) + holo-[acyl-carrier protein]  (intracellular)
   Genes: Desaf_0810 or Desaf_1271 or Desaf_2350

25. dodecanoyl-[acyl-carrier-protein]:malonyl-[acyl-carrier-protein] C-acyltransferase (decarboxylating), EC 2.3.1.179, 2.3.1.180, 2.3.1.41, 2.3.1.85, 2.3.1.86
   CO(2) + 3-Oxotetradecanoyl-[acp] + holo-[acyl-carrier protein] ⇌ carboxyacetyl-[acyl-carrier protein] + a dodecanoyl-[acp]  (intracellular)
   Genes: Desaf_2347 or Desaf_3665 or Desaf_3676 or Desaf_3663

26. Dodecanoyl-[acyl-carrier protein]:malonyl-CoA C-acyltransferase(decarboxylating, oxoacyl- and enoyl-reducing), EC 1.3.1.9, 2.3.1.86
   H(+) + NADH(2-) + trans-Dodec-2-enoyl-[acp] ⇌ a dodecanoyl-[acp] + NAD(+)  (intracellular)
   Genes: Desaf_3205

27. Dodecanoyl-[acyl-carrier protein]: malonyl-CoA C-acyltransferase(decarboxylating, oxoacyl- and enoyl-reducing and thioester-hydrolysing), EC 1.3.1.10, 2.3.1.85
   H(+) + trans-Dodec-2-enoyl-[acp] + NADPH ⇌ NADP(+) + a dodecanoyl-[acp]  (intracellular)
   Genes: Desaf_3205

28. Decanoyl-[acyl-carrier protein]:malonyl-CoA C-acyltransferase(decarboxylating, oxoacyl- and enoyl-reducing and thioester-hydrolysing), EC 1.3.1.10, 2.3.1.85
   H(+) + trans-Dec-2-enoyl-[acp] + NADPH ⇌ decanoyl-[acyl-carrier protein] + NADP(+)  (intracellular)
   Genes: Desaf_3205

29. Decanoyl-[acyl-carrier protein]:malonyl-[acyl-carrier-protein] C-acyltransferase (decarboxylating), EC 2.3.1.179, 2.3.1.180, 2.3.1.41, 2.3.1.85, 2.3.1.86
   CO(2) + 3-Oxododecanoyl-[acp] + holo-[acyl-carrier protein] ⇌ decanoyl-[acyl-carrier protein] + carboxyacetyl-[acyl-carrier protein]  (intracellular)
   Genes: Desaf_2347 or Desaf_3665 or Desaf_3676 or Desaf_3663

30. Decanoyl-[acyl-carrier protein]:malonyl-CoA C-acyltransferase(decarboxylating, oxoacyl- and enoyl-reducing), EC 1.3.1.9, 2.3.1.86
   H(+) + NADH(2-) + trans-Dec-2-enoyl-[acp] ⇌ decanoyl-[acyl-carrier protein] + NAD(+)  (intracellular)
   Genes: Desaf_3205

31. Tetradecanoyl-[acyl-carrier protein]:malonyl-CoA C-acyltransferase(decarboxylating, oxoacyl- and enoyl-reducing), EC 1.3.1.9, 2.3.1.86
   H(+) + NADH(2-) + trans-Tetradec-2-enoyl-[acp] ⇌ myristoyl-[acyl-carrier protein] + NAD(+)  (intracellular)
   Genes: Desaf_3205

32. Octanoyl-[acyl-carrier protein]:malonyl-CoA C-acyltransferase(decarboxylating, oxoacyl- and enoyl-reducing), EC 1.3.1.9, 2.3.1.86
   H(+) + NADH(2-) + trans-Oct-2-enoyl-[acp] ⇌ NAD(+) + octanoyl-[acyl-carrier protein]  (intracellular)
   Genes: Desaf_3205

33. Hexanoyl-[acyl-carrier protein]:malonyl-CoA C-acyltransferase(decarboxylating, oxoacyl- and enoyl-reducing), EC 1.3.1.9, 2.3.1.86
   H(+) + NADH(2-) + trans-Hex-2-enoyl-[acp] ⇌ Hexanoyl-[acp] + NAD(+)  (intracellular)
   Genes: Desaf_3205

34. hexanoyl-[acyl-carrier protein]:malonyl-[acyl-carrier-protein] C-acyltransferase (decarboxylating), EC 2.3.1.179, 2.3.1.180, 2.3.1.41, 2.3.1.85, 2.3.1.86
   CO(2) + 3-Oxooctanoyl-[acp] + holo-[acyl-carrier protein] ⇌ carboxyacetyl-[acyl-carrier protein] + Hexanoyl-[acp]  (intracellular)
   Genes: Desaf_2347 or Desaf_3665 or Desaf_3676 or Desaf_3663

35. Hexanoyl-[acyl-carrier protein]:oxoacyl- and enoyl-reducing and thioester-hydrolysing), EC 1.3.1.10, 2.3.1.85
   H(+) + trans-Hex-2-enoyl-[acp] + NADPH ⇌ Hexanoyl-[acp] + NADP(+)  (intracellular)
   Genes: Desaf_3205

36. Octanoyl-[acyl-carrier protein]:malonyl-CoA C-acyltransferase(decarboxylating, oxoacyl- and enoyl-reducing and thioester-hydrolysing), EC 1.3.1.10, 2.3.1.85
   H(+) + trans-Oct-2-enoyl-[acp] + NADPH ⇌ NADP(+) + octanoyl-[acyl-carrier protein]  (intracellular)
   Genes: Desaf_3205

37. Butyryl-[acyl-carrier protein]:malonyl-CoA C-acyltransferase(decarboxylating, oxoacyl- and enoyl-reducing and thioester-hydrolysing), EC 1.3.1.10
   H(+) + But-2-enoyl-[acyl-carrier protein] + NADPH ⇌ Butyryl-[acp] + NADP(+)  (intracellular)
   Genes: Desaf_3205

38. butyryl-[acyl-carrier protein]:malonyl-[acyl-carrier-protein] C-acyltransferase (decarboxylating), EC 2.3.1.179, 2.3.1.180, 2.3.1.41, 2.3.1.85, 2.3.1.86
   CO(2) + 3-Oxohexanoyl-[acp] + holo-[acyl-carrier protein] ⇌ carboxyacetyl-[acyl-carrier protein] + Butyryl-[acp]  (intracellular)
   Genes: Desaf_2347 or Desaf_3665 or Desaf_3676 or Desaf_3663

39. Butyryl-[acyl-carrier protein]:malonyl-CoA C-acyltransferase(decarboxylating, oxoacyl- and enoyl-reducing), EC 1.3.1.9, 2.3.1.86
   H(+) + NADH(2-) + But-2-enoyl-[acyl-carrier protein] ⇌ Butyryl-[acp] + NAD(+)  (intracellular)
   Genes: Desaf_3205

40. Octanoyl-[acyl-carrier protein]:malonyl-[acyl-carrier-protein] C-acyltransferase (decarboxylating), EC 2.3.1.179, 2.3.1.180, 2.3.1.41, 2.3.1.85, 2.3.1.86
   CO(2) + 3-Oxodecanoyl-[acp] + holo-[acyl-carrier protein] ⇌ carboxyacetyl-[acyl-carrier protein] + octanoyl-[acyl-carrier protein]  (intracellular)
   Genes: Desaf_2347 or Desaf_3665 or Desaf_3676 or Desaf_3663

41. Malonyl-CoA:[acyl-carrier-protein] S-malonyltransferase, EC 2.3.1.0, 2.3.1.39, 2.3.1.85, 2.3.1.86
   CoA + carboxyacetyl-[acyl-carrier protein] ⇌ malonyl-CoA(5-) + holo-[acyl-carrier protein]  (intracellular)
   Genes: Desaf_2740

42. Acetyl-CoA:carbon-dioxide ligase (ADP-forming), EC 6.4.1.2
   H(+) + malonyl-CoA(5-) + ADP + phosphate ⇌ acetyl-CoA(4-) + ATP + bicarbonate  (intracellular)
   Genes: Desaf_2271

43. Palmitate:CoA ligase (AMP-forming), EC 6.2.1.12, 6.2.1.3
   diphosphate(3-) + AMP + palmitoyl-CoA ⇌ palmitate + CoA + ATP  (intracellular)
   Genes: Desaf_1333 or Desaf_2909

Subsystem: Fatty acid biosynthesis